One subsystem of SRR9222178.asm1 (Gibbons-Lab/2021_microbiome_course_data), a genome-scale metabolic model of an organism or community that the file does not name: 4 reactions and 8 genes.
The model file names no subsystems; reactions are grouped by the subsystem or pathway that their identifiers have in BiGG, VMH, KEGG or MetaCyc, so a group may be only a fragment of its pathway.

1. FRD5, EC 1.3.99.1
   Fumarate + Menaquinol 6 -> Menaquinone 6 + Succinate  (cytosol)
   Genes: k141_190_10 and k141_190_11 and k141_52_85

2. Pyruvate carboxylase, EC 6.4.1.1
   ATP + Bicarbonate + Pyruvate -> ADP + H+ + Oxaloacetate + Phosphate  (cytosol)
   Genes: k141_52_71 or k141_52_72

3. Pyruvate dehydrogenase (dihydrolipoamide dehydrogenase) reversible, EC 1.8.1.4
   Dihydrolipoamide + NAD+ -> H+ + Lipoamide + NADH  (cytosol)
   Genes: k141_135_67 or k141_182_88

4. Oxoglutarate dehydrogenase (lipoamide), EC 1.2.4.2
   2-Oxoglutarate + H+ + Lipoamide <-> CO2 + S Succinyldihydrolipoamide  (cytosol)
   Genes: k141_182_90

Subsystem: TCA cycle